A KEGG organism pathway
Organism: Treponema socranskii subsp. buccale (Prokaryotes > Bacteria > Spirochaetota > Treponema)
Genes are placed on KEGG's reference pathway by orthology. The organism may not use every step.

[Reaction sequence 1]
1. Pyruvate => (S)-2-Acetolactate. (S)-2-Acetolactate + CO2 <=> 2 Pyruvate (R00226, EC 2.2.1.6). Catalysed by acetolactate synthase I/II/III large subunit: ilvB (HRI97_08710), ilvB (HRI97_09010), HRI97_09265; acetolactate synthase I/III small subunit: ilvN (HRI97_04900).
2. (S)-2-Acetolactate <=> 3-Hydroxy-3-methyl-2-oxobutanoic acid (R05071, EC 1.1.1.86). Catalysed by ketol-acid reductoisomerase: ilvC (HRI97_02690).
3. 3-Hydroxy-3-methyl-2-oxobutanoic acid => (R)-2,3-Dihydroxy-3-methylbutanoate. (R)-2,3-Dihydroxy-3-methylbutanoate + NADP+ <=> 3-Hydroxy-3-methyl-2-oxobutanoic acid + NADPH + H+ (R04440, EC 1.1.1.86). Catalysed by ketol-acid reductoisomerase: ilvC.
  Alternative to steps 2-3: (S)-2-Acetolactate => (R)-2,3-Dihydroxy-3-methylbutanoate. (R)-2,3-Dihydroxy-3-methylbutanoate + NADP+ <=> (S)-2-Acetolactate + NADPH + H+ (R04439, EC 1.1.1.86). Catalysed by ketol-acid reductoisomerase: ilvC.
4. (R)-2,3-Dihydroxy-3-methylbutanoate => 3-Methyl-2-oxobutanoic acid. (R)-2,3-Dihydroxy-3-methylbutanoate <=> 3-Methyl-2-oxobutanoic acid + H2O (R04441, EC 4.2.1.9). Catalysed by dihydroxy-acid dehydratase: ilvD (HRI97_08715).
5. 3-Methyl-2-oxobutanoic acid <=> L-Valine. L-Valine + 2-Oxoglutarate <=> 3-Methyl-2-oxobutanoic acid + L-Glutamate (R01214, EC 2.6.1.42). Catalysed by branched-chain amino acid aminotransferase: HRI97_03700.
6. New starting compound: 2-Oxobutanoate => (S)-2-Aceto-2-hydroxybutanoate. Pyruvate + 2-Oxobutanoate <=> (S)-2-Aceto-2-hydroxybutanoate + CO2 (R08648, EC 2.2.1.6). Catalysed by acetolactate synthase I/II/III large subunit: ilvB, HRI97_09265; acetolactate synthase I/III small subunit: ilvN.
7. (S)-2-Aceto-2-hydroxybutanoate <=> (R)-3-Hydroxy-3-methyl-2-oxopentanoate (R05069, EC 1.1.1.86). Catalysed by ketol-acid reductoisomerase: ilvC.
8. (R)-3-Hydroxy-3-methyl-2-oxopentanoate => (R)-2,3-Dihydroxy-3-methylpentanoate. (R)-2,3-Dihydroxy-3-methylpentanoate + NADP+ <=> (R)-3-Hydroxy-3-methyl-2-oxopentanoate + NADPH + H+ (R05068, EC 1.1.1.86). Catalysed by ketol-acid reductoisomerase: ilvC.
9. (R)-2,3-Dihydroxy-3-methylpentanoate => (S)-3-Methyl-2-oxopentanoic acid. (R)-2,3-Dihydroxy-3-methylpentanoate <=> (S)-3-Methyl-2-oxopentanoic acid + H2O (R05070, EC 4.2.1.9). Catalysed by dihydroxy-acid dehydratase: ilvD.
10. (S)-3-Methyl-2-oxopentanoic acid <=> L-Isoleucine. L-Isoleucine + 2-Oxoglutarate <=> (S)-3-Methyl-2-oxopentanoic acid + L-Glutamate (R02199, EC 2.6.1.42). Catalysed by branched-chain amino acid aminotransferase: HRI97_03700.

[Reaction sequence 2]
1. Oxaloacetate + Acetyl-CoA => Citrate. Citrate + CoA <=> Acetyl-CoA + H2O + Oxaloacetate (R00351, EC 2.3.3.5). Catalysed by 2-methylcitrate synthase: HRI97_05040.
2. Citrate => Isocitrate. Citrate <=> cis-Aconitate + H2O (R01325, EC 4.2.1.3). Catalysed by aconitate hydratase A / 2-methylisocitrate dehydratase: HRI97_04235. Then: Isocitrate <=> cis-Aconitate + H2O (R01900, EC 4.2.1.3). Catalysed by aconitate hydratase A / 2-methylisocitrate dehydratase: HRI97_04235. Alternatively: Citrate <=> Isocitrate (R01324, EC 4.2.1.3). Catalysed by aconitate hydratase A / 2-methylisocitrate dehydratase: HRI97_04235.
3. Isocitrate => 2-Oxoglutarate. Isocitrate + NADP+ <=> Oxalosuccinate + NADPH + H+ (R01899, EC 1.1.1.42). Catalysed by isocitrate dehydrogenase: HRI97_01000. Then: Oxalosuccinate <=> 2-Oxoglutarate + CO2 (R00268, EC 1.1.1.42). Catalysed by isocitrate dehydrogenase: HRI97_01000. Alternatively: Isocitrate + NADP+ <=> 2-Oxoglutarate + CO2 + NADPH + H+ (R00267, EC 1.1.1.42). Catalysed by isocitrate dehydrogenase: HRI97_01000.

[Reaction sequence 3]
1. L-Glutamate => N-Acetyl-L-glutamate. Acetyl-CoA + L-Glutamate <=> CoA + N-Acetyl-L-glutamate (R00259, EC 2.3.1.1). Catalysed by glutamate N-acetyltransferase / amino-acid N-acetyltransferase: argJ (HRI97_00870).
2. N-Acetyl-L-glutamate => N-Acetyl-L-glutamate 5-phosphate. ATP + N-Acetyl-L-glutamate <=> ADP + N-Acetyl-L-glutamate 5-phosphate (R02649, EC 2.7.2.8). Catalysed by acetylglutamate kinase: argB (HRI97_00875).
3. N-Acetyl-L-glutamate 5-phosphate => N-Acetyl-L-glutamate 5-semialdehyde. N-Acetyl-L-glutamate 5-semialdehyde + Orthophosphate + NADP+ <=> N-Acetyl-L-glutamate 5-phosphate + NADPH + H+ (R03443, EC 1.2.1.38). Catalysed by N-acetyl-gamma-glutamyl-phosphate reductase: argC (HRI97_00695).
4. N-Acetyl-L-glutamate 5-semialdehyde => N-Acetylornithine. N-Acetylornithine + 2-Oxoglutarate <=> N-Acetyl-L-glutamate 5-semialdehyde + L-Glutamate (R02283, EC 2.6.1.11). Catalysed by acetylornithine/N-succinyldiaminopimelate aminotransferase: HRI97_00880.
5. N-Acetylornithine => L-Ornithine. N-Acetylornithine + L-Glutamate <=> L-Ornithine + N-Acetyl-L-glutamate (R02282, EC 2.3.1.35). Catalysed by glutamate N-acetyltransferase / amino-acid N-acetyltransferase: argJ.

[Reaction sequence 4]
1. 3-Methyl-2-oxobutanoic acid + Acetyl-CoA => alpha-Isopropylmalate. alpha-Isopropylmalate + CoA <=> Acetyl-CoA + 3-Methyl-2-oxobutanoic acid + H2O (R01213, EC 2.3.3.13). Catalysed by 2-isopropylmalate synthase: leuA (HRI97_04610), HRI97_08745.
2. alpha-Isopropylmalate => (2R,3S)-3-Isopropylmalate. alpha-Isopropylmalate <=> 2-Isopropylmaleate + H2O (R03968, EC 4.2.1.33). Catalysed by 3-isopropylmalate/(R)-2-methylmalate dehydratase large subunit: HRI97_06280; 3-isopropylmalate/(R)-2-methylmalate dehydratase small subunit: HRI97_06285. Then: (2R,3S)-3-Isopropylmalate <=> 2-Isopropylmaleate + H2O (R04001, EC 4.2.1.33). Catalysed by 3-isopropylmalate/(R)-2-methylmalate dehydratase large subunit: HRI97_06280; 3-isopropylmalate/(R)-2-methylmalate dehydratase small subunit: HRI97_06285.
3. (2R,3S)-3-Isopropylmalate => 4-Methyl-2-oxopentanoate. (2R,3S)-3-Isopropylmalate + NAD+ <=> (2S)-2-Isopropyl-3-oxosuccinate + NADH + H+ (R04426, EC 1.1.1.85). Catalysed by 3-isopropylmalate dehydrogenase: leuB (HRI97_08740). Then: 4-Methyl-2-oxopentanoate + CO2 <=> (2S)-2-Isopropyl-3-oxosuccinate (R01652). Non-enzymatic.

[Reaction sequence 5 (genes listed for only part of it)]
1. Pyruvate => (R)-2-Methylmalate. Reaction R07399. No gene is listed for this step.
2. (R)-2-Methylmalate => 2-Methylmaleate. (R)-2-Methylmalate <=> 2-Methylmaleate + H2O (R03896, EC 4.2.1.35). Catalysed by 3-isopropylmalate/(R)-2-methylmalate dehydratase large subunit: HRI97_06280; 3-isopropylmalate/(R)-2-methylmalate dehydratase small subunit: HRI97_06285.
3. 2-Methylmaleate => D-erythro-3-Methylmalate. 2-Methylmaleate + H2O <=> D-erythro-3-Methylmalate (R03898, EC 4.2.1.35). Catalysed by 3-isopropylmalate/(R)-2-methylmalate dehydratase large subunit: HRI97_06280; 3-isopropylmalate/(R)-2-methylmalate dehydratase small subunit: HRI97_06285.
4. D-erythro-3-Methylmalate => 2-Oxobutanoate. 2-Oxobutanoate + CO2 + NADH + H+ <=> D-erythro-3-Methylmalate + NAD+ (R00994, EC 1.1.1.85). Catalysed by 3-isopropylmalate dehydrogenase: leuB.

[Further reactions]
  4-Phospho-L-aspartate => L-Aspartate 4-semialdehyde. L-Aspartate 4-semialdehyde + Orthophosphate + NADP+ <=> 4-Phospho-L-aspartate + NADPH + H+ (R02291, EC 1.2.1.11). Catalysed by aspartate-semialdehyde dehydrogenase: asd (HRI97_08810).
  Links 2-Oxoglutarate + L-Phenylalanine and L-Glutamate + Phenylpyruvate. L-Phenylalanine + 2-Oxoglutarate <=> Phenylpyruvate + L-Glutamate (R00694, EC 2.6.1.1). Catalysed by aspartate aminotransferase: HRI97_05740.
  Links 2-Oxoglutarate + L-Tyrosine and L-Glutamate + 3-(4-Hydroxyphenyl)pyruvate. L-Tyrosine + 2-Oxoglutarate <=> 3-(4-Hydroxyphenyl)pyruvate + L-Glutamate (R00734, EC 2.6.1.1). Catalysed by aspartate aminotransferase: HRI97_05740.
  Pyruvate => Acetyl-CoA. 2 Reduced ferredoxin + Acetyl-CoA + CO2 + 2 H+ <=> 2 Oxidized ferredoxin + Pyruvate + CoA (R01196, EC 1.2.7.1). Catalysed by pyruvate-ferredoxin/flavodoxin oxidoreductase: nifJ (HRI97_09500).
  Pyruvate => Acetyl-CoA. Pyruvate + CoA + Oxidized flavodoxin <=> Acetyl-CoA + CO2 + Reduced flavodoxin (R10866, EC 1.2.8.1). Catalysed by pyruvate-ferredoxin/flavodoxin oxidoreductase: nifJ.
  2-Oxobutanoate <=> (S)-2-Aminobutanoate. (S)-2-Aminobutanoate + 2-Oxoglutarate <=> 2-Oxobutanoate + L-Glutamate (R10991, EC 2.6.1.42). Catalysed by branched-chain amino acid aminotransferase: HRI97_03700.
  Oxaloacetate <=> L-Aspartate. L-Aspartate + 2-Oxoglutarate <=> Oxaloacetate + L-Glutamate (R00355, EC 2.6.1.1). Catalysed by aspartate aminotransferase: HRI97_05740.
  alpha-Isopropylmalate => (2R,3S)-3-Isopropylmalate. (2R,3S)-3-Isopropylmalate <=> alpha-Isopropylmalate (R10170, EC 4.2.1.33). Catalysed by 3-isopropylmalate/(R)-2-methylmalate dehydratase large subunit: HRI97_06280; 3-isopropylmalate/(R)-2-methylmalate dehydratase small subunit: HRI97_06285.
  (2R,3S)-3-Isopropylmalate => 4-Methyl-2-oxopentanoate. (2R,3S)-3-Isopropylmalate + NAD+ <=> 4-Methyl-2-oxopentanoate + CO2 + NADH + H+ (R10052, EC 1.1.1.85). Catalysed by 3-isopropylmalate dehydrogenase: leuB.
  4-Methyl-2-oxopentanoate <=> L-Leucine. L-Leucine + 2-Oxoglutarate <=> 4-Methyl-2-oxopentanoate + L-Glutamate (R01090, EC 2.6.1.42). Catalysed by branched-chain amino acid aminotransferase: HRI97_03700.
  2-(2'-Methylthio)ethylmalic acid <=> 3-(2'-Methylthio)ethylmalic acid (R08620, EC 4.2.1.170). Catalysed by 3-isopropylmalate/(R)-2-methylmalate dehydratase large subunit: HRI97_06280.
  Links 2-Oxo-5-methylthiopentanoic acid and Homomethionine. 2-Oxo-5-methylthiopentanoic acid + L-Amino acid <=> Homomethionine + 2-Oxo acid (R08622, EC 2.6.1.-). Catalysed by branched-chain amino acid aminotransferase: HRI97_03700.
  2-(3'-Methylthio)propylmalic acid <=> 3-(3'-Methylthio)propylmalic acid (R08624, EC 4.2.1.170). Catalysed by 3-isopropylmalate/(R)-2-methylmalate dehydratase large subunit: HRI97_06280.
  Links 2-Oxo-6-methylthiohexanoic acid and Dihomomethionine. 2-Oxo-6-methylthiohexanoic acid + L-Amino acid <=> Dihomomethionine + 2-Oxo acid (R08626, EC 2.6.1.-). Catalysed by branched-chain amino acid aminotransferase: HRI97_03700.
  2-(4'-Methylthio)butylmalic acid <=> 3-(4'-Methylthio)butylmalic acid (R08628, EC 4.2.1.170). Catalysed by 3-isopropylmalate/(R)-2-methylmalate dehydratase large subunit: HRI97_06280.
  2-(5'-Methylthio)pentylmalic acid <=> 3-(5'-Methylthio)pentylmalic acid (R08634, EC 4.2.1.170). Catalysed by 3-isopropylmalate/(R)-2-methylmalate dehydratase large subunit: HRI97_06280.
  2-(6'-Methylthio)hexylmalic acid <=> 3-(6'-Methylthio)hexylmalic acid (R08641, EC 4.2.1.170). Catalysed by 3-isopropylmalate/(R)-2-methylmalate dehydratase large subunit: HRI97_06280.
  2-(7'-Methylthio)heptylmalic acid <=> 3-(7'-Methylthio)heptylmalic acid (R08645, EC 4.2.1.170). Catalysed by 3-isopropylmalate/(R)-2-methylmalate dehydratase large subunit: HRI97_06280.

The pathway described above: 2-Oxocarboxylic acid metabolism - Treponema socranskii subsp. buccale
KEGG pathway tsk01210
Class: Pathway map

[Modules complete in this genome]
  Valine/isoleucine biosynthesis, pyruvate => valine / 2-oxobutanoate => isoleucine (M00019)
  Ornithine biosynthesis, glutamate => ornithine (M00028)
  Citrate cycle, first carbon oxidation, oxaloacetate => 2-oxoglutarate (M00010)
  Leucine biosynthesis, 2-oxoisovalerate => 2-oxoisocaproate (M00432)
  Pyruvate oxidation, pyruvate => acetyl-CoA (M00307)
